Pathway: Biosynthesis of secondary metabolites - Nocardiopsis changdeensis (part 1 of 3)
KEGG pathway ncg01110
Organism: Nocardiopsis changdeensis (Prokaryotes > Bacteria > Actinomycetota > Nocardiopsis)
The steps and any description are KEGG's general ones. This genome's genes are matched to them by orthology.
Only part of this genome's gene assignments is listed here.
Class: Pathway map

## Heme biosynthesis, plants and bacteria, glutamate => heme (module M00121, complete in this genome)
1. L-Glutamate <=> L-Glutamyl-tRNA(Glu). tRNA(Glu) + L-Glutamate + ATP <=> L-Glutamyl-tRNA(Glu) + Diphosphate + AMP (R05578, EC 6.1.1.17). Catalysed by glutamyl-tRNA synthetase: KGD84_26635.
2. L-Glutamyl-tRNA(Glu) <=> (S)-4-Amino-5-oxopentanoate. L-Glutamyl-tRNA(Glu) + NADPH + H+ <=> (S)-4-Amino-5-oxopentanoate + tRNA(Glu) + NADP+ (R04109, EC 1.2.1.70). Catalysed by glutamyl-tRNA reductase: KGD84_02710.
3. (S)-4-Amino-5-oxopentanoate <=> 5-Aminolevulinate. 5-Aminolevulinate <=> (S)-4-Amino-5-oxopentanoate (R02272, EC 5.4.3.8). Catalysed by glutamate-1-semialdehyde 2,1-aminomutase: hemL (KGD84_02860), KGD84_06435.
4. 5-Aminolevulinate <=> Porphobilinogen. 2 5-Aminolevulinate <=> Porphobilinogen + 2 H2O (R00036, EC 4.2.1.24). Catalysed by porphobilinogen synthase: hemB (KGD84_02725).
5. Porphobilinogen <=> Hydroxymethylbilane. 4 Porphobilinogen + H2O <=> Hydroxymethylbilane + 4 Ammonia (R00084, EC 2.5.1.61). Catalysed by hydroxymethylbilane synthase: hemC (KGD84_02715).
6. Hydroxymethylbilane <=> Uroporphyrinogen III. Hydroxymethylbilane <=> Uroporphyrinogen III + H2O (R03165, EC 4.2.1.75). Catalysed by uroporphyrinogen-III synthase: KGD84_15245; uroporphyrinogen III methyltransferase / synthase: KGD84_02720.
7. Uroporphyrinogen III <=> Coproporphyrinogen III. Uroporphyrinogen III <=> Coproporphyrinogen III + 4 CO2 (R03197, EC 4.1.1.37). Catalysed by uroporphyrinogen decarboxylase: hemE (KGD84_11240).
8. Coproporphyrinogen III <=> Protoporphyrinogen IX. Coproporphyrinogen III + 2 S-Adenosyl-L-methionine <=> Protoporphyrinogen IX + 2 CO2 + 2 L-Methionine + 2 5'-Deoxyadenosine (R06895, EC 1.3.98.3). Catalysed by oxygen-independent coproporphyrinogen III oxidase: KGD84_04045.
9. Protoporphyrinogen IX <=> Protoporphyrin. Protoporphyrinogen IX + 3 Oxygen <=> Protoporphyrin + 3 Hydrogen peroxide (R03222, EC 1.3.3.4). Catalysed by protoporphyrinogen/coproporphyrinogen III oxidase: hemG (KGD84_11250), KGD84_13330, KGD84_18415. Alternatively: Protoporphyrinogen IX + 3 Quinone <=> Protoporphyrin + 3 Hydroquinone (R09489, EC 1.3.5.3). Catalysed by menaquinone-dependent protoporphyrinogen oxidase: KGD84_19320.
10. Protoporphyrin <=> Heme. Protoporphyrin + Fe2+ <=> Heme + 2 H+ (R00310, EC 4.98.1.1). Catalysed by protoporphyrin/coproporphyrin ferrochelatase: KGD84_10910.

## Valine/isoleucine biosynthesis, pyruvate => valine / 2-oxobutanoate => isoleucine (module M00019, complete in this genome)
1. Pyruvate <=> (S)-2-Acetolactate. (S)-2-Acetolactate + CO2 <=> 2 Pyruvate (R00226, EC 2.2.1.6). Catalysed by acetolactate synthase I/II/III large subunit: KGD84_22905, KGD84_26725; acetolactate synthase I/III small subunit: ilvN (KGD84_26720).
2. (S)-2-Acetolactate <=> 3-Hydroxy-3-methyl-2-oxobutanoic acid (R05071, EC 1.1.1.86). Catalysed by ketol-acid reductoisomerase: ilvC (KGD84_26715).
3. 3-Hydroxy-3-methyl-2-oxobutanoic acid <=> (R)-2,3-Dihydroxy-3-methylbutanoate. (R)-2,3-Dihydroxy-3-methylbutanoate + NADP+ <=> 3-Hydroxy-3-methyl-2-oxobutanoic acid + NADPH + H+ (R04440, EC 1.1.1.86). Catalysed by ketol-acid reductoisomerase: ilvC.
* Alternative to steps 2-3: (S)-2-Acetolactate => (R)-2,3-Dihydroxy-3-methylbutanoate. (R)-2,3-Dihydroxy-3-methylbutanoate + NADP+ <=> (S)-2-Acetolactate + NADPH + H+ (R04439, EC 1.1.1.86). Catalysed by ketol-acid reductoisomerase: ilvC.
4. (R)-2,3-Dihydroxy-3-methylbutanoate <=> 3-Methyl-2-oxobutanoic acid. (R)-2,3-Dihydroxy-3-methylbutanoate <=> 3-Methyl-2-oxobutanoic acid + H2O (R04441, EC 4.2.1.9). Catalysed by dihydroxy-acid dehydratase: ilvD (KGD84_07825).
5. 3-Methyl-2-oxobutanoic acid <=> L-Valine. L-Valine + 2-Oxoglutarate <=> 3-Methyl-2-oxobutanoic acid + L-Glutamate (R01214, EC 2.6.1.42). Catalysed by branched-chain amino acid aminotransferase: KGD84_08835, KGD84_26670.
6. New starting compound: 2-Oxobutanoate <=> (S)-2-Aceto-2-hydroxybutanoate. Pyruvate + 2-Oxobutanoate <=> (S)-2-Aceto-2-hydroxybutanoate + CO2 (R08648, EC 2.2.1.6). Catalysed by acetolactate synthase I/II/III large subunit: KGD84_22905, KGD84_26725; acetolactate synthase I/III small subunit: ilvN.
7. (S)-2-Aceto-2-hydroxybutanoate <=> (R)-3-Hydroxy-3-methyl-2-oxopentanoate (R05069, EC 1.1.1.86). Catalysed by ketol-acid reductoisomerase: ilvC.
8. (R)-3-Hydroxy-3-methyl-2-oxopentanoate <=> (R)-2,3-Dihydroxy-3-methylpentanoate. (R)-2,3-Dihydroxy-3-methylpentanoate + NADP+ <=> (R)-3-Hydroxy-3-methyl-2-oxopentanoate + NADPH + H+ (R05068, EC 1.1.1.86). Catalysed by ketol-acid reductoisomerase: ilvC.
9. (R)-2,3-Dihydroxy-3-methylpentanoate <=> (S)-3-Methyl-2-oxopentanoic acid. (R)-2,3-Dihydroxy-3-methylpentanoate <=> (S)-3-Methyl-2-oxopentanoic acid + H2O (R05070, EC 4.2.1.9). Catalysed by dihydroxy-acid dehydratase: ilvD.
10. (S)-3-Methyl-2-oxopentanoic acid <=> L-Isoleucine. L-Isoleucine + 2-Oxoglutarate <=> (S)-3-Methyl-2-oxopentanoic acid + L-Glutamate (R02199, EC 2.6.1.42). Catalysed by branched-chain amino acid aminotransferase: KGD84_08835, KGD84_26670.

## Histidine biosynthesis, PRPP => histidine (module M00026, complete in this genome)
1. 5-Phospho-alpha-D-ribose 1-diphosphate <=> 1-(5-Phospho-D-ribosyl)-ATP. 1-(5-Phospho-D-ribosyl)-ATP + Diphosphate <=> ATP + 5-Phospho-alpha-D-ribose 1-diphosphate (R01071, EC 2.4.2.17). Catalysed by ATP phosphoribosyltransferase: KGD84_01180.
2. 1-(5-Phospho-D-ribosyl)-ATP <=> Phosphoribosyl-AMP. 1-(5-Phospho-D-ribosyl)-ATP + H2O <=> Phosphoribosyl-AMP + Diphosphate (R04035, EC 3.6.1.31). Catalysed by phosphoribosyl-ATP pyrophosphohydrolase: KGD84_01175.
3. Phosphoribosyl-AMP <=> 5-(5-Phospho-D-ribosylaminoformimino)-1-(5-phosphoribosyl)-imidazole-4-carboxamide. Phosphoribosyl-AMP + H2O <=> 5-(5-Phospho-D-ribosylaminoformimino)-1-(5-phosphoribosyl)-imidazole-4-carboxamide (R04037, EC 3.5.4.19). Catalysed by phosphoribosyl-AMP cyclohydrolase: hisI (KGD84_22755).
4. 5-(5-Phospho-D-ribosylaminoformimino)-1-(5-phosphoribosyl)-imidazole-4-carboxamide <=> N-(5'-Phospho-D-1'-ribulosylformimino)-5-amino-1-(5''-phospho-D-ribosyl)-4-imidazolecarboxamide (R04640, EC 5.3.1.16). Catalysed by phosphoribosyl isomerase A: priA (KGD84_22785).
5. N-(5'-Phospho-D-1'-ribulosylformimino)-5-amino-1-(5''-phospho-D-ribosyl)-4-imidazolecarboxamide <=> D-erythro-1-(Imidazol-4-yl)glycerol 3-phosphate. N-(5'-Phospho-D-1'-ribulosylformimino)-5-amino-1-(5''-phospho-D-ribosyl)-4-imidazolecarboxamide + L-Glutamine <=> D-erythro-1-(Imidazol-4-yl)glycerol 3-phosphate + 1-(5'-Phosphoribosyl)-5-amino-4-imidazolecarboxamide + L-Glutamate (R04558, EC 4.3.2.10). Catalysed by imidazole glycerol-phosphate synthase subunit HisF: hisF (KGD84_22780); imidazole glycerol-phosphate synthase subunit HisH: hisH (KGD84_22790).
6. D-erythro-1-(Imidazol-4-yl)glycerol 3-phosphate <=> 3-(Imidazol-4-yl)-2-oxopropyl phosphate. D-erythro-1-(Imidazol-4-yl)glycerol 3-phosphate <=> 3-(Imidazol-4-yl)-2-oxopropyl phosphate + H2O (R03457, EC 4.2.1.19). Catalysed by imidazoleglycerol-phosphate dehydratase: hisB (KGD84_22800).
7. 3-(Imidazol-4-yl)-2-oxopropyl phosphate <=> L-Histidinol phosphate. L-Histidinol phosphate + 2-Oxoglutarate <=> 3-(Imidazol-4-yl)-2-oxopropyl phosphate + L-Glutamate (R03243, EC 2.6.1.9). Catalysed by histidinol-phosphate aminotransferase: KGD84_13875, KGD84_22805, hisC (KGD84_30860).
8. L-Histidinol phosphate <=> L-Histidinol. L-Histidinol phosphate + H2O <=> L-Histidinol + Orthophosphate (R03013, EC 3.1.3.15). Catalysed by histidinol-phosphatase: hisN (KGD84_05520).
9. L-Histidinol <=> L-Histidinal. L-Histidinol + NAD+ <=> L-Histidinal + NADH + H+ (R03012, EC 1.1.1.23). Catalysed by histidinol dehydrogenase: hisD (KGD84_22810).
10. L-Histidinal <=> L-Histidine. L-Histidinal + H2O + NAD+ <=> L-Histidine + NADH + H+ (R01163, EC 1.1.1.23). Catalysed by histidinol dehydrogenase: hisD.

## Riboflavin biosynthesis, plants and bacteria, GTP => riboflavin/FMN/FAD (module M00125, complete in this genome)
1. GTP <=> 2,5-Diamino-6-(5-phospho-D-ribosylamino)pyrimidin-4(3H)-one. GTP + 4 H2O <=> Formate + 2,5-Diamino-6-(5-phospho-D-ribosylamino)pyrimidin-4(3H)-one + 2 Orthophosphate (R00425, EC 3.5.4.25). Catalysed by GTP cyclohydrolase II: KGD84_16865; 3,4-dihydroxy 2-butanone 4-phosphate synthase / GTP cyclohydrolase II: KGD84_23155.
2. 2,5-Diamino-6-(5-phospho-D-ribosylamino)pyrimidin-4(3H)-one <=> 5-Amino-6-(5'-phosphoribosylamino)uracil. 2,5-Diamino-6-(5-phospho-D-ribosylamino)pyrimidin-4(3H)-one + H2O <=> 5-Amino-6-(5'-phosphoribosylamino)uracil + Ammonia (R03459, EC 3.5.4.26). Catalysed by diaminohydroxyphosphoribosylaminopyrimidine deaminase / 5-amino-6-(5-phosphoribosylamino)uracil reductase: KGD84_23550.
3. 5-Amino-6-(5'-phosphoribosylamino)uracil <=> 5-Amino-6-(5'-phospho-D-ribitylamino)uracil. 5-Amino-6-(5'-phospho-D-ribitylamino)uracil + NADP+ <=> 5-Amino-6-(5'-phosphoribosylamino)uracil + NADPH + H+ (R03458, EC 1.1.1.193). Catalysed by diaminohydroxyphosphoribosylaminopyrimidine deaminase / 5-amino-6-(5-phosphoribosylamino)uracil reductase: KGD84_23550.
4. 5-Amino-6-(5'-phospho-D-ribitylamino)uracil <=> 5-Amino-6-(1-D-ribitylamino)uracil. 5-Amino-6-(5'-phospho-D-ribitylamino)uracil + H2O <=> 5-Amino-6-(1-D-ribitylamino)uracil + Orthophosphate (R07280, EC 3.1.3.104). Catalysed by FMN hydrolase / 5-amino-6-(5-phospho-D-ribitylamino)uracil phosphatase: KGD84_29940.
5. New starting compound: D-Ribulose 5-phosphate <=> L-3,4-Dihydroxybutan-2-one 4-phosphate. D-Ribulose 5-phosphate <=> L-3,4-Dihydroxybutan-2-one 4-phosphate + Formate (R07281, EC 4.1.99.12). Catalysed by 3,4-dihydroxy 2-butanone 4-phosphate synthase / GTP cyclohydrolase II: KGD84_23155.
6. 5-Amino-6-(1-D-ribitylamino)uracil + L-3,4-Dihydroxybutan-2-one 4-phosphate <=> 6,7-Dimethyl-8-(D-ribityl)lumazine. 5-Amino-6-(1-D-ribitylamino)uracil + L-3,4-Dihydroxybutan-2-one 4-phosphate <=> 6,7-Dimethyl-8-(D-ribityl)lumazine + 2 H2O + Orthophosphate (R04457, EC 2.5.1.78). Catalysed by 6,7-dimethyl-8-ribityllumazine synthase: KGD84_23150.
7. 6,7-Dimethyl-8-(D-ribityl)lumazine <=> Riboflavin. 2 6,7-Dimethyl-8-(D-ribityl)lumazine <=> Riboflavin + 5-Amino-6-(1-D-ribitylamino)uracil (R00066, EC 2.5.1.9). Catalysed by riboflavin synthase: KGD84_23160.
8. Riboflavin <=> FMN. ATP + Riboflavin <=> ADP + FMN (R00549, EC 2.7.1.26). Catalysed by riboflavin kinase / FMN adenylyltransferase: KGD84_06780.
9. FMN <=> FAD. ATP + FMN <=> Diphosphate + FAD (R00161, EC 2.7.7.2). Catalysed by riboflavin kinase / FMN adenylyltransferase: KGD84_06780.

## Siroheme biosynthesis, glutamyl-tRNA => siroheme (module M00846, complete in this genome)
1. L-Glutamyl-tRNA(Glu) <=> (S)-4-Amino-5-oxopentanoate. Reaction R04109 (KGD84_02710), as in step 2 of module M00121.
2. (S)-4-Amino-5-oxopentanoate <=> 5-Aminolevulinate. Reaction R02272 (hemL, KGD84_06435), as in step 3 of module M00121.
3. 5-Aminolevulinate <=> Porphobilinogen. Reaction R00036 (hemB), as in step 4 of module M00121.
4. Porphobilinogen <=> Hydroxymethylbilane. Reaction R00084 (hemC), as in step 5 of module M00121.
5. Hydroxymethylbilane <=> Uroporphyrinogen III. Reaction R03165 (KGD84_15245, KGD84_02720), as in step 6 of module M00121.
6. Uroporphyrinogen III <=> Precorrin 2. 2 S-Adenosyl-L-methionine + Uroporphyrinogen III <=> 2 S-Adenosyl-L-homocysteine + Precorrin 2 (R03194, EC 2.1.1.107). Catalysed by uroporphyrin-III C-methyltransferase / precorrin-2 dehydrogenase / sirohydrochlorin ferrochelatase: cobA (KGD84_07760); uroporphyrinogen III methyltransferase / synthase: KGD84_02720.
7. Precorrin 2 <=> Sirohydrochlorin. Precorrin 2 + NAD+ <=> Sirohydrochlorin + NADH + H+ (R03947, EC 1.3.1.76). Catalysed by uroporphyrin-III C-methyltransferase / precorrin-2 dehydrogenase / sirohydrochlorin ferrochelatase: cobA.
8. Sirohydrochlorin <=> Siroheme. Siroheme + 2 H+ <=> Fe2+ + Sirohydrochlorin (R02864, EC 4.99.1.4). Catalysed by uroporphyrin-III C-methyltransferase / precorrin-2 dehydrogenase / sirohydrochlorin ferrochelatase: cobA.

## Tryptophan biosynthesis, chorismate => tryptophan (module M00023, complete in this genome)
1. Chorismate <=> Anthranilate. Chorismate + Ammonia <=> Anthranilate + Pyruvate + H2O (R00985, EC 4.1.3.27). Catalysed by anthranilate synthase: KGD84_21180. Alternatively: Chorismate + L-Glutamine <=> Anthranilate + Pyruvate + L-Glutamate (R00986, EC 4.1.3.27). Catalysed by anthranilate synthase: KGD84_21180.
2. Anthranilate <=> N-(5-Phospho-D-ribosyl)anthranilate. N-(5-Phospho-D-ribosyl)anthranilate + Diphosphate <=> Anthranilate + 5-Phospho-alpha-D-ribose 1-diphosphate (R01073, EC 2.4.2.18). Catalysed by anthranilate phosphoribosyltransferase: trpD (KGD84_09485).
3. N-(5-Phospho-D-ribosyl)anthranilate <=> 1-(2-Carboxyphenylamino)-1-deoxy-D-ribulose 5-phosphate (R03509, EC 5.3.1.24). Catalysed by phosphoribosyl isomerase A: priA.
4. 1-(2-Carboxyphenylamino)-1-deoxy-D-ribulose 5-phosphate <=> Indoleglycerol phosphate. 1-(2-Carboxyphenylamino)-1-deoxy-D-ribulose 5-phosphate <=> Indoleglycerol phosphate + CO2 + H2O (R03508, EC 4.1.1.48). Catalysed by indole-3-glycerol phosphate synthase: trpC (KGD84_22725).
5. Indoleglycerol phosphate <=> L-Tryptophan. L-Serine + Indoleglycerol phosphate <=> L-Tryptophan + D-Glyceraldehyde 3-phosphate + H2O (R02722, EC 4.2.1.20). Catalysed by tryptophan synthase alpha chain: KGD84_22715; tryptophan synthase beta chain: trpB (KGD84_22720).

## Glyoxylate cycle (module M00012, complete in this genome)
1. Acetyl-CoA + Oxaloacetate <=> Citrate. Citrate + CoA <=> Acetyl-CoA + H2O + Oxaloacetate (R00351, EC 2.3.3.1). Catalysed by citrate synthase: KGD84_29245.
2. Citrate <=> cis-Aconitate. Citrate <=> cis-Aconitate + H2O (R01325, EC 4.2.1.3). Catalysed by aconitate hydratase: acnA (KGD84_11060), acnA (KGD84_18700).
3. cis-Aconitate <=> Isocitrate. Isocitrate <=> cis-Aconitate + H2O (R01900, EC 4.2.1.3). Catalysed by aconitate hydratase: acnA.
4. Isocitrate <=> Glyoxylate. Isocitrate <=> Succinate + Glyoxylate (R00479, EC 4.1.3.1). Catalysed by isocitrate/methylisocitrate lyase: aceA (KGD84_21405).
5. Acetyl-CoA + Glyoxylate <=> (S)-Malate. (S)-Malate + CoA <=> Acetyl-CoA + H2O + Glyoxylate (R00472, EC 2.3.3.9). Catalysed by malate synthase: aceB (KGD84_23950).
6. (S)-Malate <=> Oxaloacetate. (S)-Malate + NAD+ <=> Oxaloacetate + NADH + H+ (R00342, EC 1.1.1.37). Catalysed by malate dehydrogenase: KGD84_23540.

## Threonine biosynthesis, aspartate => homoserine => threonine (module M00018, complete in this genome)
1. L-Aspartate <=> 4-Phospho-L-aspartate. ATP + L-Aspartate <=> ADP + 4-Phospho-L-aspartate (R00480, EC 2.7.2.4). Catalysed by aspartate kinase: KGD84_31380.
2. 4-Phospho-L-aspartate <=> L-Aspartate 4-semialdehyde. L-Aspartate 4-semialdehyde + Orthophosphate + NADP+ <=> 4-Phospho-L-aspartate + NADPH + H+ (R02291, EC 1.2.1.11). Catalysed by aspartate-semialdehyde dehydrogenase: KGD84_31375.
3. L-Aspartate 4-semialdehyde <=> L-Homoserine. L-Homoserine + NAD+ <=> L-Aspartate 4-semialdehyde + NADH + H+ (R01773, EC 1.1.1.3). Catalysed by homoserine dehydrogenase: KGD84_25880. Alternatively: L-Homoserine + NADP+ <=> L-Aspartate 4-semialdehyde + NADPH + H+ (R01775, EC 1.1.1.3). Catalysed by homoserine dehydrogenase: KGD84_25880.
4. L-Homoserine <=> O-Phospho-L-homoserine. ATP + L-Homoserine <=> ADP + O-Phospho-L-homoserine (R01771, EC 2.7.1.39). Catalysed by homoserine kinase: KGD84_25870.
5. O-Phospho-L-homoserine <=> L-Threonine. O-Phospho-L-homoserine + H2O <=> L-Threonine + Orthophosphate (R01466, EC 4.2.3.1). Catalysed by threonine synthase: KGD84_03510, KGD84_06445, KGD84_25875.

## Lycopene biosynthesis, geranylgeranyl-PP => lycopene (module M00097, complete in this genome)
1. Geranylgeranyl diphosphate <=> Prephytoene diphosphate. 2 Geranylgeranyl diphosphate <=> Diphosphate + Prephytoene diphosphate (R02065, EC 2.5.1.32). Catalysed by 15-cis-phytoene synthase: KGD84_06835.
2. Prephytoene diphosphate <=> 15-cis-Phytoene. Prephytoene diphosphate <=> Diphosphate + 15-cis-Phytoene (R04218, EC 2.5.1.32). Catalysed by 15-cis-phytoene synthase: KGD84_06835.
3. 15-cis-Phytoene <=> 15,9'-dicis-Phytofluene. Reaction R09653.
4. 15,9'-dicis-Phytofluene <=> 9,15,9'-tricis-zeta-Carotene. Reaction R09654.
5. 9,15,9'-tricis-zeta-Carotene <=> 9,9'-dicis-zeta-Carotene. Reaction R09655.
6. 9,9'-dicis-zeta-Carotene <=> 7,9,9'-tricis-Neurosporene. Reaction R09656.
7. 7,9,9'-tricis-Neurosporene <=> 7,9,7',9'-tetracis-Lycopene. Reaction R09658.
8. 7,9,7',9'-tetracis-Lycopene <=> Lycopene. Reaction R07512.
9. From the product of step 2: 15-cis-Phytoene <=> all-trans-Phytofluene. 15-cis-Phytoene + Acceptor <=> all-trans-Phytofluene + Reduced acceptor (R09692, EC 1.3.99.28, 1.3.99.29, 1.3.99.31). Catalysed by phytoene desaturase: crtI (KGD84_06830).
10. all-trans-Phytofluene <=> all-trans-zeta-Carotene. all-trans-Phytofluene + Acceptor <=> all-trans-zeta-Carotene + Reduced acceptor (R04787, EC 1.3.99.28, 1.3.99.29, 1.3.99.31). Catalysed by phytoene desaturase: crtI.
11. all-trans-zeta-Carotene <=> all-trans-Neurosporene. all-trans-zeta-Carotene + Reduced acceptor + Oxygen <=> all-trans-Neurosporene + 2 H2O + Acceptor (R04798, EC 1.3.99.26, 1.3.99.28, 1.3.99.31). Catalysed by phytoene desaturase: crtI.
12. all-trans-Neurosporene <=> Lycopene. all-trans-Neurosporene + Reduced acceptor + Oxygen <=> Lycopene + Acceptor + 2 H2O (R04800, EC 1.3.99.26, 1.3.99.31). Catalysed by phytoene desaturase: crtI.

## Ornithine-ammonia cycle (module M00978, complete in this genome)
1. Ammonia <=> L-Glutamine. ATP + L-Glutamate + Ammonia <=> ADP + Orthophosphate + L-Glutamine (R00253, EC 6.3.1.2). Catalysed by glutamine synthetase: KGD84_09215, glnA (KGD84_09285), KGD84_12320.
2. L-Glutamine <=> Carbamoyl phosphate. 2 ATP + L-Glutamine + HCO3- + H2O <=> 2 ADP + Orthophosphate + L-Glutamate + Carbamoyl phosphate (R00575, EC 6.3.5.5). Catalysed by carbamoyl-phosphate synthase large subunit: KGD84_08565, carB (KGD84_09685); carbamoyl-phosphate synthase small subunit: carA (KGD84_09680).
3. Carbamoyl phosphate <=> L-Citrulline. Carbamoyl phosphate + L-Ornithine <=> Orthophosphate + L-Citrulline (R01398, EC 2.1.3.3). Catalysed by ornithine carbamoyltransferase: argF (KGD84_09870).
4. L-Citrulline <=> N-(L-Arginino)succinate. ATP + L-Citrulline + L-Aspartate <=> AMP + Diphosphate + N-(L-Arginino)succinate (R01954, EC 6.3.4.5). Catalysed by argininosuccinate synthase: argG (KGD84_07155).
5. N-(L-Arginino)succinate <=> L-Arginine. N-(L-Arginino)succinate <=> Fumarate + L-Arginine (R01086, EC 4.3.2.1). Catalysed by argininosuccinate lyase: argH (KGD84_09880).
6. L-Arginine <=> CO2 + Ammonia. L-Arginine + 2 H2O <=> L-Ornithine + CO2 + 2 Ammonia (R13308, EC 3.5.3.27). Catalysed by arginine dihydrolase: KGD84_16555.

## Leucine biosynthesis, 2-oxoisovalerate => 2-oxoisocaproate (module M00432, complete in this genome)
1. 3-Methyl-2-oxobutanoic acid + Acetyl-CoA <=> alpha-Isopropylmalate. alpha-Isopropylmalate + CoA <=> Acetyl-CoA + 3-Methyl-2-oxobutanoic acid + H2O (R01213, EC 2.3.3.13). Catalysed by 2-isopropylmalate synthase: leuA (KGD84_23730), cimA (KGD84_26665).
2. alpha-Isopropylmalate <=> (2R,3S)-3-Isopropylmalate. alpha-Isopropylmalate <=> 2-Isopropylmaleate + H2O (R03968, EC 4.2.1.33). Catalysed by 3-isopropylmalate/(R)-2-methylmalate dehydratase large subunit: leuC (KGD84_26600); 3-isopropylmalate/(R)-2-methylmalate dehydratase small subunit: leuD (KGD84_26595). Then: (2R,3S)-3-Isopropylmalate <=> 2-Isopropylmaleate + H2O (R04001, EC 4.2.1.33). Catalysed by 3-isopropylmalate/(R)-2-methylmalate dehydratase large subunit: leuC; 3-isopropylmalate/(R)-2-methylmalate dehydratase small subunit: leuD.
3. (2R,3S)-3-Isopropylmalate => 4-Methyl-2-oxopentanoate. (2R,3S)-3-Isopropylmalate + NAD+ <=> (2S)-2-Isopropyl-3-oxosuccinate + NADH + H+ (R04426, EC 1.1.1.85). Catalysed by 3-isopropylmalate dehydrogenase: KGD84_26675. Then: 4-Methyl-2-oxopentanoate + CO2 <=> (2S)-2-Isopropyl-3-oxosuccinate (R01652). Non-enzymatic.

## C10-C20 isoprenoid biosynthesis, bacteria (module M00364, complete in this genome)
1. Dimethylallyl diphosphate + Isopentenyl diphosphate <=> Geranyl diphosphate. Dimethylallyl diphosphate + Isopentenyl diphosphate <=> Diphosphate + Geranyl diphosphate (R01658, EC 2.5.1.1). Catalysed by geranylgeranyl diphosphate synthase, type I: KGD84_06825, KGD84_09640, KGD84_13410.
2. Geranyl diphosphate + Isopentenyl diphosphate <=> trans,trans-Farnesyl diphosphate. Geranyl diphosphate + Isopentenyl diphosphate <=> Diphosphate + trans,trans-Farnesyl diphosphate (R02003, EC 2.5.1.10). Catalysed by geranylgeranyl diphosphate synthase, type I: KGD84_06825, KGD84_09640, KGD84_13410.
3. trans,trans-Farnesyl diphosphate + Isopentenyl diphosphate <=> Geranylgeranyl diphosphate. trans,trans-Farnesyl diphosphate + Isopentenyl diphosphate <=> Diphosphate + Geranylgeranyl diphosphate (R02061, EC 2.5.1.29). Catalysed by geranylgeranyl diphosphate synthase, type I: KGD84_06825, KGD84_09640, KGD84_13410.

## C5 isoprenoid biosynthesis, non-mevalonate pathway (module M00096, partly present)
1. D-Glyceraldehyde 3-phosphate + Pyruvate <=> 1-Deoxy-D-xylulose 5-phosphate. Pyruvate + D-Glyceraldehyde 3-phosphate <=> 1-Deoxy-D-xylulose 5-phosphate + CO2 (R05636, EC 2.2.1.7). Catalysed by 1-deoxy-D-xylulose-5-phosphate synthase: dxs (KGD84_11135), KGD84_13415.
2. 1-Deoxy-D-xylulose 5-phosphate <=> 2-C-Methyl-D-erythritol 4-phosphate. 2-C-Methyl-D-erythritol 4-phosphate + NADP+ <=> 1-Deoxy-D-xylulose 5-phosphate + NADPH + H+ (R05688, EC 1.1.1.267). Catalysed by 1-deoxy-D-xylulose-5-phosphate reductoisomerase: dxr (KGD84_06390).
3. 2-C-Methyl-D-erythritol 4-phosphate <=> 4-(Cytidine 5'-diphospho)-2-C-methyl-D-erythritol. Reaction R05633.
4. 4-(Cytidine 5'-diphospho)-2-C-methyl-D-erythritol <=> 2-Phospho-4-(cytidine 5'-diphospho)-2-C-methyl-D-erythritol. 4-(Cytidine 5'-diphospho)-2-C-methyl-D-erythritol + ATP <=> 2-Phospho-4-(cytidine 5'-diphospho)-2-C-methyl-D-erythritol + ADP (R05634, EC 2.7.1.148). Catalysed by 4-diphosphocytidyl-2-C-methyl-D-erythritol kinase: KGD84_04535.
5. 2-Phospho-4-(cytidine 5'-diphospho)-2-C-methyl-D-erythritol <=> 2-C-Methyl-D-erythritol 2,4-cyclodiphosphate. 2-Phospho-4-(cytidine 5'-diphospho)-2-C-methyl-D-erythritol <=> 2-C-Methyl-D-erythritol 2,4-cyclodiphosphate + CMP (R05637, EC 4.6.1.12). Catalysed by 2-C-methyl-D-erythritol 2,4-cyclodiphosphate synthase: KGD84_03075.
6. 2-C-Methyl-D-erythritol 2,4-cyclodiphosphate <=> 1-Hydroxy-2-methyl-2-butenyl 4-diphosphate. 2-C-Methyl-D-erythritol 2,4-cyclodiphosphate + 2 Reduced ferredoxin <=> 1-Hydroxy-2-methyl-2-butenyl 4-diphosphate + H2O + 2 Oxidized ferredoxin (R08689, EC 1.17.7.1). Catalysed by (E)-4-hydroxy-3-methylbut-2-enyl-diphosphate synthase: ispG (KGD84_06400), ispG (KGD84_13420). Alternatively: 1-Hydroxy-2-methyl-2-butenyl 4-diphosphate + H2O + Oxidized flavodoxin <=> 2-C-Methyl-D-erythritol 2,4-cyclodiphosphate + Reduced flavodoxin (R10859, EC 1.17.7.3). Catalysed by (E)-4-hydroxy-3-methylbut-2-enyl-diphosphate synthase: ispG.
7. 1-Hydroxy-2-methyl-2-butenyl 4-diphosphate <=> Isopentenyl diphosphate. 1-Hydroxy-2-methyl-2-butenyl 4-diphosphate + 2 Reduced ferredoxin + 2 H+ <=> Isopentenyl diphosphate + 2 Oxidized ferredoxin + H2O (R05884, EC 1.17.7.4). Catalysed by 4-hydroxy-3-methylbut-2-en-1-yl diphosphate reductase: ispH (KGD84_13405), KGD84_27120.
8. Isopentenyl diphosphate <=> Dimethylallyl diphosphate (R01123, EC 5.3.3.2). Catalysed by isopentenyl-diphosphate Delta-isomerase: idi (KGD84_21190), idi (KGD84_29175).

## Lysine biosynthesis, DAP aminotransferase pathway, aspartate => lysine (module M00527, partly present)
1. L-Aspartate <=> 4-Phospho-L-aspartate. Reaction R00480 (KGD84_31380), as in step 1 of module M00018.
2. 4-Phospho-L-aspartate <=> L-Aspartate 4-semialdehyde. Reaction R02291 (KGD84_31375), as in step 2 of module M00018.
3. L-Aspartate 4-semialdehyde <=> (2S,4S)-4-Hydroxy-2,3,4,5-tetrahydrodipicolinate. L-Aspartate 4-semialdehyde + Pyruvate <=> (2S,4S)-4-Hydroxy-2,3,4,5-tetrahydrodipicolinate + H2O (R10147, EC 4.3.3.7). Catalysed by 4-hydroxy-tetrahydrodipicolinate synthase: KGD84_19725, KGD84_20020, dapA (KGD84_24120).
4. (2S,4S)-4-Hydroxy-2,3,4,5-tetrahydrodipicolinate <=> 2,3,4,5-Tetrahydrodipicolinate. 2,3,4,5-Tetrahydrodipicolinate + NAD+ + H2O <=> (2S,4S)-4-Hydroxy-2,3,4,5-tetrahydrodipicolinate + NADH + H+ (R04198, EC 1.17.1.8). Catalysed by 4-hydroxy-tetrahydrodipicolinate reductase: KGD84_24150. Alternatively: 2,3,4,5-Tetrahydrodipicolinate + NADP+ + H2O <=> (2S,4S)-4-Hydroxy-2,3,4,5-tetrahydrodipicolinate + NADPH + H+ (R04199, EC 1.17.1.8). Catalysed by 4-hydroxy-tetrahydrodipicolinate reductase: KGD84_24150.
5. 2,3,4,5-Tetrahydrodipicolinate <=> LL-2,6-Diaminoheptanedioate. Reaction R07613.
6. LL-2,6-Diaminoheptanedioate <=> meso-2,6-Diaminoheptanedioate (R02735, EC 5.1.1.7). Catalysed by diaminopimelate epimerase: KGD84_23970.
7. meso-2,6-Diaminoheptanedioate <=> L-Lysine. meso-2,6-Diaminoheptanedioate <=> L-Lysine + CO2 (R00451, EC 4.1.1.20). Catalysed by diaminopimelate decarboxylase: lysA (KGD84_25885).

## Menaquinone biosynthesis, chorismate (+ polyprenyl-PP) => menaquinol (module M00116, partly present)
1. Chorismate <=> Isochorismate (R01717, EC 5.4.4.2). Catalysed by menaquinone-specific isochorismate synthase: KGD84_12395.
2. Isochorismate <=> 2-Succinyl-5-enolpyruvyl-6-hydroxy-3-cyclohexene-1-carboxylate. Isochorismate + 2-Oxoglutarate <=> 2-Succinyl-5-enolpyruvyl-6-hydroxy-3-cyclohexene-1-carboxylate + CO2 (R08165, EC 2.2.1.9). Catalysed by 2-succinyl-5-enolpyruvyl-6-hydroxy-3-cyclohexene-1-carboxylate synthase: menD (KGD84_12270).
3. 2-Succinyl-5-enolpyruvyl-6-hydroxy-3-cyclohexene-1-carboxylate <=> (1R,6R)-6-Hydroxy-2-succinylcyclohexa-2,4-diene-1-carboxylate. Reaction R08166.
4. (1R,6R)-6-Hydroxy-2-succinylcyclohexa-2,4-diene-1-carboxylate <=> 2-Succinylbenzoate. 2-Succinylbenzoate + H2O <=> (1R,6R)-6-Hydroxy-2-succinylcyclohexa-2,4-diene-1-carboxylate (R04031, EC 4.2.1.113). Catalysed by o-succinylbenzoate synthase: KGD84_12265, menC (KGD84_22265), KGD84_24250.
5. 2-Succinylbenzoate <=> 2-Succinylbenzoyl-CoA. ATP + 2-Succinylbenzoate + CoA <=> AMP + Diphosphate + 2-Succinylbenzoyl-CoA (R04030, EC 6.2.1.26). Catalysed by o-succinylbenzoate---CoA ligase: KGD84_12255.
6. 2-Succinylbenzoyl-CoA <=> 1,4-Dihydroxy-2-naphthoyl-CoA. 2-Succinylbenzoyl-CoA <=> 1,4-Dihydroxy-2-naphthoyl-CoA + H2O (R07263, EC 4.1.3.36). Catalysed by naphthoate synthase: menB (KGD84_12260).
7. 1,4-Dihydroxy-2-naphthoyl-CoA <=> 1,4-Dihydroxy-2-naphthoate. Reaction R07262.
8. 1,4-Dihydroxy-2-naphthoate + all-trans-Polyprenyl diphosphate <=> Demethylmenaquinol. all-trans-Polyprenyl diphosphate + 1,4-Dihydroxy-2-naphthoate <=> Demethylmenaquinol + Diphosphate + CO2 (R10757, EC 2.5.1.74). Catalysed by 1,4-dihydroxy-2-naphthoate polyprenyltransferase: KGD84_24135.
9. Demethylmenaquinol <=> Menaquinol. Demethylmenaquinol + S-Adenosyl-L-methionine <=> Menaquinol + S-Adenosyl-L-homocysteine (R09736, EC 2.1.1.163). Catalysed by demethylmenaquinone methyltransferase / 2-methoxy-6-polyprenyl-1,4-benzoquinol methylase: KGD84_28550.

## Shikimate pathway, phosphoenolpyruvate + erythrose-4P => chorismate (module M00022, partly present)
1. Phosphoenolpyruvate + D-Erythrose 4-phosphate <=> 2-Dehydro-3-deoxy-D-arabino-heptonate 7-phosphate. Phosphoenolpyruvate + D-Erythrose 4-phosphate + H2O <=> 2-Dehydro-3-deoxy-D-arabino-heptonate 7-phosphate + Orthophosphate (R01826, EC 2.5.1.54). Catalysed by 3-deoxy-7-phosphoheptulonate synthase: KGD84_13395, KGD84_25300; 3-deoxy-7-phosphoheptulonate synthase: aroF (KGD84_09555).
2. 2-Dehydro-3-deoxy-D-arabino-heptonate 7-phosphate <=> 3-Dehydroquinate. 2-Dehydro-3-deoxy-D-arabino-heptonate 7-phosphate <=> 3-Dehydroquinate + Orthophosphate (R03083, EC 4.2.3.4). Catalysed by 3-dehydroquinate synthase: aroB (KGD84_23085).
3. 3-Dehydroquinate <=> 3-Dehydroshikimate. 3-Dehydroquinate <=> 3-Dehydroshikimate + H2O (R03084, EC 4.2.1.10). Catalysed by 3-dehydroquinate dehydratase II: aroQ (KGD84_19970).
4. 3-Dehydroshikimate <=> Shikimate. Reaction R02413.
5. Shikimate <=> Shikimate 3-phosphate. ATP + Shikimate <=> ADP + Shikimate 3-phosphate (R02412, EC 2.7.1.71). Catalysed by shikimate kinase: KGD84_23090.
6. Shikimate 3-phosphate <=> 5-O-(1-Carboxyvinyl)-3-phosphoshikimate. Phosphoenolpyruvate + Shikimate 3-phosphate <=> Orthophosphate + 5-O-(1-Carboxyvinyl)-3-phosphoshikimate (R03460, EC 2.5.1.19). Catalysed by 3-phosphoshikimate 1-carboxyvinyltransferase: aroA (KGD84_05550).
7. 5-O-(1-Carboxyvinyl)-3-phosphoshikimate <=> Chorismate. 5-O-(1-Carboxyvinyl)-3-phosphoshikimate <=> Chorismate + Orthophosphate (R01714, EC 4.2.3.5). Catalysed by chorismate synthase: aroC (KGD84_23095).

## Photorespiration (module M00532, partly present)
1. D-Ribulose 1,5-bisphosphate <=> 2-Phosphoglycolate + 3-Phospho-D-glycerate. Reaction R03140.
2. 2-Phosphoglycolate <=> Glycolate. Reaction R01334.
3. Glycolate + Oxygen <=> Glyoxylate + Hydrogen peroxide (R00475, EC 1.1.3.15). Catalysed by glycolate dehydrogenase FAD-linked subunit: KGD84_15005, KGD84_23955; glycolate dehydrogenase FAD-binding subunit: KGD84_23960; glycolate dehydrogenase iron-sulfur subunit: KGD84_23965.
4. Hydrogen peroxide <=> Oxygen. 2 Hydrogen peroxide <=> Oxygen + 2 H2O (R00009, EC 1.11.1.6). Catalysed by catalase: KGD84_13670.
5. From the product of step 3: Glyoxylate + L-Glutamate <=> 2-Oxoglutarate + Glycine. Glycine + 2-Oxoglutarate <=> Glyoxylate + L-Glutamate (R00372, EC 2.6.1.44). Catalysed by alanine-glyoxylate transaminase / serine-glyoxylate transaminase / serine-pyruvate transaminase: KGD84_17040.
* Alternative to step 5: Glyoxylate => Glycine. L-Alanine + Glyoxylate <=> Pyruvate + Glycine (R00369, EC 2.6.1.44). Catalysed by alanine-glyoxylate transaminase / serine-glyoxylate transaminase / serine-pyruvate transaminase: KGD84_17040.
6. Glycine <=> L-Serine. 5,10-Methylenetetrahydrofolate + Glycine + H2O <=> Tetrahydrofolate + L-Serine (R00945, EC 2.1.2.1). Catalysed by glycine hydroxymethyltransferase: KGD84_25320.
7. L-Serine + Glyoxylate <=> Hydroxypyruvate + Glycine (R00588, EC 2.6.1.45). Catalysed by alanine-glyoxylate transaminase / serine-glyoxylate transaminase / serine-pyruvate transaminase: KGD84_17040.
8. Hydroxypyruvate <=> D-Glycerate. Reaction R01388 or R01392.
9. D-Glycerate <=> 3-Phospho-D-glycerate. Reaction R01514.
